One subsystem of Arthrobacter_CORRECTED (javiersolerasanchez/TFG_MicrobialCommunity), a genome-scale metabolic model of an organism or community that the file does not name: 4 reactions.
The model file names no subsystems; reactions are grouped by the subsystem or pathway that their identifiers have in BiGG, VMH, KEGG or MetaCyc, so a group may be only a fragment of its pathway.

- O2 [cytosol_0] + 4-Methylcatechol [cytosol] ⇌ H+ [cytosol_0] + 2-Hydroxy-5-methyl-cis,cis-muconic semialdehyde [cytosol]. Reaction Added from: gene association: original name:4-Methylcatechol:oxygen 2,3-oxidoreductase(decyclizing) added from:Arthrobacter_aurescens_TC1_SEED_model (EC 1.13.11.2), no gene assigned.
- Pyruvate [cytosol_0] + Propanal [cytosol] ⇌ 4-Hydroxy-2-oxohexanoate [cytosol]. Reaction Added from: gene association: original name:4-hydroxy-2-oxopentanoate aldolase(p-xylene) added from:Arthrobacter_aurescens_TC1_SEED_model (EC 4.1.3.-, 4.1.3.39, 4.1.3.43), no gene assigned.
- O2 [cytosol_0] + 3-Methylcatechol [cytosol] ⇌ H+ [cytosol_0] + 2-Hydroxy-6-oxo-hept-2,4-dienoate [cytosol]. Reaction Added from: gene association: original name:3-Methylcatechol:oxygen 2,3-oxidoreductase(decyclizing) added from:Arthrobacter_aurescens_TC1_SEED_model (EC 1.13.11.2), no gene assigned.
- NAD [cytosol_0] + CoA [cytosol_0] + Propanal [cytosol] ⇌ NADH [cytosol_0] + H+ [cytosol_0] + Propionyl-CoA [cytosol_0]. Reaction Added from: gene association: original name:methylmalonate-semialdehyde dehydrogenase (propanol) added from:Arthrobacter_aurescens_TC1_SEED_model (EC 1.2.1.-, 1.2.1.87), no gene assigned.

Subsystem: Xylene degradation